Pathway: 2-Oxocarboxylic acid metabolism - Eggerthella guodeyinii
KEGG pathway egd01210
Organism: Eggerthella guodeyinii (Prokaryotes > Bacteria > Actinomycetota > Eggerthella)
Projected from a reference pathway through KEGG orthologs, so not all of it need apply to this organism.
Class: Pathway map

2-Oxocarboxylic acids, also called 2-oxo acids and alpha-keto acids, are the most elementary set of metabolites that includes pyruvate (2-oxopropanoate), 2-oxobutanoate, oxaloacetate (2-oxosuccinate) and 2-oxoglutarate. This diagram illustrates the architecture of chain extension and modification reaction modules for 2-oxocarboxylic acids. The chain extension module RM001 is a tricarboxylic pathway where acetyl-CoA derived carbon is used to extend the chain length by one. The chain modification modules RM002 (including RM032) and RM033, together with a reductive amination step (RC00006 or RC00036), generate basic and branched-chain amino acids, respectively. The modification module RM030 is used in the biosynthesis of glucosinolates, a class of plant secondary metabolites, for conversion to oxime followed by addition of thio-glucose moiety. Furthermore, the chain extension from 2-oxoadipate to 2-oxosuberate is followed by coenzyme B biosynthesis in methonogenic archaea.

Valine/isoleucine biosynthesis, pyruvate => valine / 2-oxobutanoate => isoleucine (module M00019, complete in this genome)
1) Pyruvate => (S)-2-Acetolactate. (S)-2-Acetolactate + CO2 <=> 2 Pyruvate (R00226, EC 2.2.1.6). Catalysed by acetolactate synthase I/II/III large subunit: ilvB (GS424_010645); acetolactate synthase I/III small subunit: ilvN (GS424_010640).
2) (S)-2-Acetolactate <=> 3-Hydroxy-3-methyl-2-oxobutanoic acid (R05071, EC 1.1.1.86). Catalysed by ketol-acid reductoisomerase: ilvC (GS424_010635).
3) 3-Hydroxy-3-methyl-2-oxobutanoic acid => (R)-2,3-Dihydroxy-3-methylbutanoate. (R)-2,3-Dihydroxy-3-methylbutanoate + NADP+ <=> 3-Hydroxy-3-methyl-2-oxobutanoic acid + NADPH + H+ (R04440, EC 1.1.1.86). Catalysed by ketol-acid reductoisomerase: ilvC.
  Alternative to steps 2-3: (S)-2-Acetolactate => (R)-2,3-Dihydroxy-3-methylbutanoate. (R)-2,3-Dihydroxy-3-methylbutanoate + NADP+ <=> (S)-2-Acetolactate + NADPH + H+ (R04439, EC 1.1.1.86). Catalysed by ketol-acid reductoisomerase: ilvC.
4) (R)-2,3-Dihydroxy-3-methylbutanoate => 3-Methyl-2-oxobutanoic acid. (R)-2,3-Dihydroxy-3-methylbutanoate <=> 3-Methyl-2-oxobutanoic acid + H2O (R04441, EC 4.2.1.9). Catalysed by dihydroxy-acid dehydratase: ilvD (GS424_010650).
5) 3-Methyl-2-oxobutanoic acid <=> L-Valine. L-Valine + 2-Oxoglutarate <=> 3-Methyl-2-oxobutanoic acid + L-Glutamate (R01214, EC 2.6.1.42). Catalysed by branched-chain amino acid aminotransferase: GS424_002135.
6) New starting compound: 2-Oxobutanoate => (S)-2-Aceto-2-hydroxybutanoate. Pyruvate + 2-Oxobutanoate <=> (S)-2-Aceto-2-hydroxybutanoate + CO2 (R08648, EC 2.2.1.6). Catalysed by acetolactate synthase I/II/III large subunit: ilvB; acetolactate synthase I/III small subunit: ilvN.
7) (S)-2-Aceto-2-hydroxybutanoate <=> (R)-3-Hydroxy-3-methyl-2-oxopentanoate (R05069, EC 1.1.1.86). Catalysed by ketol-acid reductoisomerase: ilvC.
8) (R)-3-Hydroxy-3-methyl-2-oxopentanoate => (R)-2,3-Dihydroxy-3-methylpentanoate. (R)-2,3-Dihydroxy-3-methylpentanoate + NADP+ <=> (R)-3-Hydroxy-3-methyl-2-oxopentanoate + NADPH + H+ (R05068, EC 1.1.1.86). Catalysed by ketol-acid reductoisomerase: ilvC.
9) (R)-2,3-Dihydroxy-3-methylpentanoate => (S)-3-Methyl-2-oxopentanoic acid. (R)-2,3-Dihydroxy-3-methylpentanoate <=> (S)-3-Methyl-2-oxopentanoic acid + H2O (R05070, EC 4.2.1.9). Catalysed by dihydroxy-acid dehydratase: ilvD.
10) (S)-3-Methyl-2-oxopentanoic acid <=> L-Isoleucine. L-Isoleucine + 2-Oxoglutarate <=> (S)-3-Methyl-2-oxopentanoic acid + L-Glutamate (R02199, EC 2.6.1.42). Catalysed by branched-chain amino acid aminotransferase: GS424_002135.

Citrate cycle, first carbon oxidation, oxaloacetate => 2-oxoglutarate (module M00010, complete in this genome)
1) Oxaloacetate + Acetyl-CoA => Citrate. Citrate + CoA <=> Acetyl-CoA + H2O + Oxaloacetate (R00351, EC 2.3.3.5). Catalysed by 2-methylcitrate synthase: GS424_000450.
2) Citrate => Isocitrate. Citrate <=> cis-Aconitate + H2O (R01325, EC 4.2.1.3). Catalysed by aconitate hydratase A / 2-methylisocitrate dehydratase: acnA (GS424_013270). Then: Isocitrate <=> cis-Aconitate + H2O (R01900, EC 4.2.1.3). Catalysed by aconitate hydratase A / 2-methylisocitrate dehydratase: acnA. Alternatively: Citrate <=> Isocitrate (R01324, EC 4.2.1.3). Catalysed by aconitate hydratase A / 2-methylisocitrate dehydratase: acnA.
3) Isocitrate => 2-Oxoglutarate. Isocitrate + NADP+ <=> Oxalosuccinate + NADPH + H+ (R01899, EC 1.1.1.42). Catalysed by isocitrate dehydrogenase: GS424_007965. Then: Oxalosuccinate <=> 2-Oxoglutarate + CO2 (R00268, EC 1.1.1.42). Catalysed by isocitrate dehydrogenase: GS424_007965. Alternatively: Isocitrate + NADP+ <=> 2-Oxoglutarate + CO2 + NADPH + H+ (R00267, EC 1.1.1.42). Catalysed by isocitrate dehydrogenase: GS424_007965. Alternatively: Isocitrate + NAD+ <=> 2-Oxoglutarate + CO2 + NADH + H+ (R00709, EC 1.1.1.41). Catalysed by isocitrate dehydrogenase (NAD+): GS424_013275.

Ornithine biosynthesis, glutamate => ornithine (module M00028, complete in this genome)
1) L-Glutamate => N-Acetyl-L-glutamate. Acetyl-CoA + L-Glutamate <=> CoA + N-Acetyl-L-glutamate (R00259, EC 2.3.1.1). Catalysed by glutamate N-acetyltransferase / amino-acid N-acetyltransferase: argJ (GS424_013320).
2) N-Acetyl-L-glutamate => N-Acetyl-L-glutamate 5-phosphate. ATP + N-Acetyl-L-glutamate <=> ADP + N-Acetyl-L-glutamate 5-phosphate (R02649, EC 2.7.2.8). Catalysed by acetylglutamate kinase: argB (GS424_013315).
3) N-Acetyl-L-glutamate 5-phosphate => N-Acetyl-L-glutamate 5-semialdehyde. N-Acetyl-L-glutamate 5-semialdehyde + Orthophosphate + NADP+ <=> N-Acetyl-L-glutamate 5-phosphate + NADPH + H+ (R03443, EC 1.2.1.38). Catalysed by N-acetyl-gamma-glutamyl-phosphate reductase: GS424_013325.
4) N-Acetyl-L-glutamate 5-semialdehyde => N-Acetylornithine. N-Acetylornithine + 2-Oxoglutarate <=> N-Acetyl-L-glutamate 5-semialdehyde + L-Glutamate (R02283, EC 2.6.1.11). Catalysed by acetylornithine/N-succinyldiaminopimelate aminotransferase: GS424_013310.
5) N-Acetylornithine => L-Ornithine. N-Acetylornithine + L-Glutamate <=> L-Ornithine + N-Acetyl-L-glutamate (R02282, EC 2.3.1.35). Catalysed by glutamate N-acetyltransferase / amino-acid N-acetyltransferase: argJ.

Leucine biosynthesis, 2-oxoisovalerate => 2-oxoisocaproate (module M00432, complete in this genome)
1) 3-Methyl-2-oxobutanoic acid + Acetyl-CoA => alpha-Isopropylmalate. alpha-Isopropylmalate + CoA <=> Acetyl-CoA + 3-Methyl-2-oxobutanoic acid + H2O (R01213, EC 2.3.3.13). Catalysed by 2-isopropylmalate synthase: GS424_002140, GS424_010590.
2) alpha-Isopropylmalate => (2R,3S)-3-Isopropylmalate. alpha-Isopropylmalate <=> 2-Isopropylmaleate + H2O (R03968, EC 4.2.1.33). Catalysed by 3-isopropylmalate/(R)-2-methylmalate dehydratase large subunit: leuC (GS424_003460); 3-isopropylmalate/(R)-2-methylmalate dehydratase small subunit: GS424_003465. Then: (2R,3S)-3-Isopropylmalate <=> 2-Isopropylmaleate + H2O (R04001, EC 4.2.1.33). Catalysed by 3-isopropylmalate/(R)-2-methylmalate dehydratase large subunit: leuC; 3-isopropylmalate/(R)-2-methylmalate dehydratase small subunit: GS424_003465.
3) (2R,3S)-3-Isopropylmalate => 4-Methyl-2-oxopentanoate. (2R,3S)-3-Isopropylmalate + NAD+ <=> (2S)-2-Isopropyl-3-oxosuccinate + NADH + H+ (R04426, EC 1.1.1.85). Catalysed by 3-isopropylmalate dehydrogenase: leuB (GS424_003470). Then: 4-Methyl-2-oxopentanoate + CO2 <=> (2S)-2-Isopropyl-3-oxosuccinate (R01652). Non-enzymatic.

Isoleucine biosynthesis, pyruvate => 2-oxobutanoate (module M00535, partly present)
1) Pyruvate => (R)-2-Methylmalate. Reaction R07399. No gene is listed for this step.
2) (R)-2-Methylmalate => 2-Methylmaleate. (R)-2-Methylmalate <=> 2-Methylmaleate + H2O (R03896, EC 4.2.1.35). Catalysed by 3-isopropylmalate/(R)-2-methylmalate dehydratase large subunit: leuC; 3-isopropylmalate/(R)-2-methylmalate dehydratase small subunit: GS424_003465.
3) 2-Methylmaleate => D-erythro-3-Methylmalate. 2-Methylmaleate + H2O <=> D-erythro-3-Methylmalate (R03898, EC 4.2.1.35). Catalysed by 3-isopropylmalate/(R)-2-methylmalate dehydratase large subunit: leuC; 3-isopropylmalate/(R)-2-methylmalate dehydratase small subunit: GS424_003465.
4) D-erythro-3-Methylmalate => 2-Oxobutanoate. 2-Oxobutanoate + CO2 + NADH + H+ <=> D-erythro-3-Methylmalate + NAD+ (R00994, EC 1.1.1.85). Catalysed by 3-isopropylmalate dehydrogenase: leuB.

Further reactions
  L-Aspartate => 4-Phospho-L-aspartate. ATP + L-Aspartate <=> ADP + 4-Phospho-L-aspartate (R00480, EC 2.7.2.4). Catalysed by aspartate kinase: GS424_015295.
  4-Phospho-L-aspartate => L-Aspartate 4-semialdehyde. L-Aspartate 4-semialdehyde + Orthophosphate + NADP+ <=> 4-Phospho-L-aspartate + NADPH + H+ (R02291, EC 1.2.1.11). Catalysed by aspartate-semialdehyde dehydrogenase: GS424_015290.
  2-Oxoglutarate <=> L-Glutamate. L-Alanine + 2-Oxoglutarate <=> Pyruvate + L-Glutamate (R00258, EC 2.6.1.2). Catalysed by alanine-synthesizing transaminase: GS424_009250.
  Links 2-Oxoglutarate + L-Phenylalanine and L-Glutamate + Phenylpyruvate. L-Phenylalanine + 2-Oxoglutarate <=> Phenylpyruvate + L-Glutamate (R00694, EC 2.6.1.1). Catalysed by aspartate aminotransferase: GS424_001015.
  Links 2-Oxoglutarate + L-Tyrosine and L-Glutamate + 3-(4-Hydroxyphenyl)pyruvate. L-Tyrosine + 2-Oxoglutarate <=> 3-(4-Hydroxyphenyl)pyruvate + L-Glutamate (R00734, EC 2.6.1.1). Catalysed by aspartate aminotransferase: GS424_001015.
  2-Oxoglutarate => Succinyl-CoA. 2 Reduced ferredoxin + Succinyl-CoA + CO2 + 2 H+ <=> 2 Oxidized ferredoxin + 2-Oxoglutarate + CoA (R01197, EC 1.2.7.11, 1.2.7.3). Catalysed by 2-oxoglutarate/2-oxoacid ferredoxin oxidoreductase subunit alpha: GS424_009725; 2-oxoglutarate/2-oxoacid ferredoxin oxidoreductase subunit beta: GS424_009720; 2-oxoglutarate ferredoxin oxidoreductase subunit delta: GS424_009730; 2-oxoglutarate ferredoxin oxidoreductase subunit gamma: GS424_009715.
  2-Oxoadipate <=> L-2-Aminoadipate. L-2-Aminoadipate + 2-Oxoglutarate <=> 2-Oxoadipate + L-Glutamate (R01939, EC 2.6.1.39). Catalysed by 2-aminoadipate transaminase: GS424_017130.
  Pyruvate => Acetyl-CoA. 2 Reduced ferredoxin + Acetyl-CoA + CO2 + 2 H+ <=> 2 Oxidized ferredoxin + Pyruvate + CoA (R01196, EC 1.2.7.1, 1.2.7.11). Catalysed by pyruvate ferredoxin oxidoreductase alpha subunit: porA (GS424_002410); pyruvate ferredoxin oxidoreductase beta subunit: GS424_002415; pyruvate ferredoxin oxidoreductase gamma subunit: GS424_002405; 2-oxoglutarate/2-oxoacid ferredoxin oxidoreductase subunit alpha: GS424_009725; 2-oxoglutarate/2-oxoacid ferredoxin oxidoreductase subunit beta: GS424_009720; pyruvate-ferredoxin/flavodoxin oxidoreductase: nifJ (GS424_012235).
  Pyruvate => Acetyl-CoA. Pyruvate + CoA + Oxidized flavodoxin <=> Acetyl-CoA + CO2 + Reduced flavodoxin (R10866, EC 1.2.8.1). Catalysed by pyruvate-ferredoxin/flavodoxin oxidoreductase: nifJ.
  2-Oxobutanoate => Propanoyl-CoA. 2 Oxidized ferredoxin + 2-Oxobutanoate + CoA <=> 2 Reduced ferredoxin + Propanoyl-CoA + CO2 + 2 H+ (R01199, EC 1.2.7.1). Catalysed by pyruvate ferredoxin oxidoreductase alpha subunit: porA; pyruvate ferredoxin oxidoreductase beta subunit: GS424_002415; pyruvate ferredoxin oxidoreductase gamma subunit: GS424_002405.
  2-Oxobutanoate <=> (S)-2-Aminobutanoate. (S)-2-Aminobutanoate + 2-Oxoglutarate <=> 2-Oxobutanoate + L-Glutamate (R10991, EC 2.6.1.42). Catalysed by branched-chain amino acid aminotransferase: GS424_002135.
  Oxaloacetate <=> L-Aspartate. L-Aspartate + 2-Oxoglutarate <=> Oxaloacetate + L-Glutamate (R00355, EC 2.6.1.1). Catalysed by aspartate aminotransferase: GS424_001015.
  alpha-Isopropylmalate => (2R,3S)-3-Isopropylmalate. (2R,3S)-3-Isopropylmalate <=> alpha-Isopropylmalate (R10170, EC 4.2.1.33). Catalysed by 3-isopropylmalate/(R)-2-methylmalate dehydratase large subunit: leuC; 3-isopropylmalate/(R)-2-methylmalate dehydratase small subunit: GS424_003465.
  (2R,3S)-3-Isopropylmalate => 4-Methyl-2-oxopentanoate. (2R,3S)-3-Isopropylmalate + NAD+ <=> 4-Methyl-2-oxopentanoate + CO2 + NADH + H+ (R10052, EC 1.1.1.85). Catalysed by 3-isopropylmalate dehydrogenase: leuB.
  4-Methyl-2-oxopentanoate <=> L-Leucine. L-Leucine + 2-Oxoglutarate <=> 4-Methyl-2-oxopentanoate + L-Glutamate (R01090, EC 2.6.1.42). Catalysed by branched-chain amino acid aminotransferase: GS424_002135.
  L-Alanine <=> Pyruvate. L-Alanine + Glyoxylate <=> Pyruvate + Glycine (R00369, EC 2.6.1.-). Catalysed by 2-aminoadipate transaminase: GS424_017130.
  2-(2'-Methylthio)ethylmalic acid <=> 3-(2'-Methylthio)ethylmalic acid (R08620, EC 4.2.1.170). Catalysed by 3-isopropylmalate/(R)-2-methylmalate dehydratase large subunit: leuC.
  Links 2-Oxo-5-methylthiopentanoic acid and Homomethionine. 2-Oxo-5-methylthiopentanoic acid + L-Amino acid <=> Homomethionine + 2-Oxo acid (R08622, EC 2.6.1.-). Catalysed by branched-chain amino acid aminotransferase: GS424_002135.
  2-(3'-Methylthio)propylmalic acid <=> 3-(3'-Methylthio)propylmalic acid (R08624, EC 4.2.1.170). Catalysed by 3-isopropylmalate/(R)-2-methylmalate dehydratase large subunit: leuC.
  Links 2-Oxo-6-methylthiohexanoic acid and Dihomomethionine. 2-Oxo-6-methylthiohexanoic acid + L-Amino acid <=> Dihomomethionine + 2-Oxo acid (R08626, EC 2.6.1.-). Catalysed by branched-chain amino acid aminotransferase: GS424_002135.
  2-(4'-Methylthio)butylmalic acid <=> 3-(4'-Methylthio)butylmalic acid (R08628, EC 4.2.1.170). Catalysed by 3-isopropylmalate/(R)-2-methylmalate dehydratase large subunit: leuC.
  2-(5'-Methylthio)pentylmalic acid <=> 3-(5'-Methylthio)pentylmalic acid (R08634, EC 4.2.1.170). Catalysed by 3-isopropylmalate/(R)-2-methylmalate dehydratase large subunit: leuC.
  2-(6'-Methylthio)hexylmalic acid <=> 3-(6'-Methylthio)hexylmalic acid (R08641, EC 4.2.1.170). Catalysed by 3-isopropylmalate/(R)-2-methylmalate dehydratase large subunit: leuC.
  2-(7'-Methylthio)heptylmalic acid <=> 3-(7'-Methylthio)heptylmalic acid (R08645, EC 4.2.1.170). Catalysed by 3-isopropylmalate/(R)-2-methylmalate dehydratase large subunit: leuC.

Modules complete in this genome
  Valine/isoleucine biosynthesis, pyruvate => valine / 2-oxobutanoate => isoleucine (M00019)
  Ornithine biosynthesis, glutamate => ornithine (M00028)
  Citrate cycle, first carbon oxidation, oxaloacetate => 2-oxoglutarate (M00010)
  Leucine biosynthesis, 2-oxoisovalerate => 2-oxoisocaproate (M00432)
  Pyruvate oxidation, pyruvate => acetyl-CoA (M00307)

Related pathways
  Citrate cycle (TCA cycle); Arginine biosynthesis; Alanine, aspartate and glutamate metabolism; Glycine, serine and threonine metabolism; Cysteine and methionine metabolism; Valine, leucine and isoleucine biosynthesis; Lysine biosynthesis; Pyruvate metabolism; Propanoate metabolism; Methane metabolism
